One subsystem of Lactococcus_lactis_subsp._lactis_Il1403_SEED_model (yw595/SEED), a genome-scale metabolic model of Lactococcus lactis subsp. lactis Il1403: 15 reactions and 12 genes.

1. chorismate:L-glutamine aminotransferase, EC 2.6.1.85
   L-Glutamine + Chorismate ⇌ L-Glutamate + ADC  (cytosol)
   Genes: (peg.1349 and peg.1350) or (peg.1510)

2. Tetrahydrofolate:L-glutamate gamma-ligase (ADP-forming), EC 6.3.2.17
   ATP + L-Glutamate + Tetrahydrofolate → ADP + Phosphate + H+ + THF-L-glutamate  (cytosol)
   Genes: peg.1191

3. 7,8-dihydropteroate:L-glutamate ligase (ADP-forming), EC 6.3.2.17
   ATP + L-Glutamate + Dihydropteroate → ADP + Phosphate + H+ + Dihydrofolate  (cytosol)
   Genes: peg.1191

4. 5,6,7,8-Tetrahydrofolate:NADP+ oxidoreductase, EC 1.5.1.3
   NADP + Tetrahydrofolate ⇌ NADPH + H+ + Dihydrofolate  (cytosol)
   Genes: peg.1183

5. Dihydrofolate:NADP+ oxidoreductase, EC 1.5.1.3
   NADP + Dihydrofolate ⇌ NADPH + H+ + Folate  (cytosol)
   Genes: peg.1183

6. 4-amino-4-deoxychorismate pyruvate-lyase, EC 4.1.3.38
   ADC → Pyruvate + H+ + ABEE  (cytosol)
   Genes: peg.1349

7. 2-Amino-4-hydroxy-6-hydroxymethyl-7,8-dihydropteridine:4-, EC 2.5.1.15
   ABEE + 6-hydroxymethyl dihydropterin ⇌ H2O + Dihydropteroate  (cytosol)
   Genes: peg.1189

8. 2-Amino-4-hydroxy-6-hydroxymethyl-7,8-dihydropteridine-, EC 2.5.1.15
   ABEE + 2-Amino-4-hydroxy-6-hydroxymethyl-7-8-dihydropteridinediphosphate → PPi + Dihydropteroate  (cytosol)
   Genes: peg.1189

9. 5,10-Methylenetetrahydrofolate:glycine hydroxymethyltransferase, EC 2.1.2.1
   H2O + Glycine + 5-10-Methylenetetrahydrofolate ⇌ L-Serine + Tetrahydrofolate  (cytosol)
   Genes: peg.616

10. Formate:tetrahydrofolate ligase (ADP-forming), EC 3.5.4.9
   ATP + Formate + Tetrahydrofolate ⇌ ADP + Phosphate + 10-Formyltetrahydrofolate  (cytosol)
   Genes: peg.957

11. 5,10-methylenetetrahydrofolate:NADP+ oxidoreductase, EC 1.5.1.5
   NADP + 5-10-Methylenetetrahydrofolate ⇌ NADPH + 5-10-Methenyltetrahydrofolate  (cytosol)
   Genes: peg.874

12. Dihydroneopterin triphosphate pyrophosphatase, EC 3.6.1.-
   H2O + 7,8-Dihydroneopterin 3'-triphosphate → PPi + Dihydroneopterin phosphate  (cytosol)
   Genes: peg.1190

13. Dihydroneopterin monophosphate dephosphorylase, EC 3.6.1.-
   H2O + Dihydroneopterin phosphate → Phosphate + H+ + Dihydroneopterin  (cytosol)
   Genes: peg.1190

14. 2-Amino-4-hydroxy-6-(D-erythro-1,2,3-trihydroxypropyl)-7,8-, EC 4.1.2.25
   Dihydroneopterin ⇌ Glycolaldehyde + 6-hydroxymethyl dihydropterin  (cytosol)
   Genes: peg.1187

15. ATP:2-amino-4-hydroxy-6-hydroxymethyl-7,8-dihydropteridine, EC 2.7.6.3
   ATP + 6-hydroxymethyl dihydropterin ⇌ AMP + 2-Amino-4-hydroxy-6-hydroxymethyl-7-8-dihydropteridinediphosphate  (cytosol)
   Genes: peg.1188

Subsystem: Folate Biosynthesis